AGORA2 Enterococcus faecium LCT EF20: Cholesterol metabolism
Organism: Enterococcus faecium LCT EF20
6 reactions and 6 genes.

reaction | equation | compartment | EC | gene rule | PMID
Dimethylallyltranstransferase | Dimethylallyl diphosphate + Isopentenyl diphosphate => Geranyl diphosphate + Diphosphate | cytosol | 2.5.1.1 | unknown genes and D448_RS0103920 | -
Geranyltranstransferase | Geranyl diphosphate + Isopentenyl diphosphate => Farnesyl diphosphate + Diphosphate | cytosol | 2.5.1.10 | unknown genes and D448_RS0103920) or D448_RS0103920 | -
farnesyl-diphosphate:farnesyl-diphosphate farnesyltransferase (4,4-diapophytoene forming) | 2 Farnesyl diphosphate => Dehydrosqualene + 2 Diphosphate | cytosol | - | D448_RS0111130 | -
Farnesyltranstransferase | Farnesyl diphosphate + Isopentenyl diphosphate => 2-trans,6-trans,10-trans-geranylgeranyl diphosphate(3-) + Diphosphate | cytosol | 2.5.1.29 | D448_RS0110020 or D448_RS0110025 | -
Farnesyltranstransferase (Trans, Trans, Cis-Geranylgeranyl Diphosphate-Generating) | Farnesyl diphosphate + Isopentenyl diphosphate => Diphosphate + trans,trans,cis-Geranylgeranyl diphosphate | cytosol | 2.5.1.- | D448_RS0107775 | -
Squalene epoxidase (nad[c]) | proton + Nicotinamide adenine dinucleotide - reduced + O2 + squalene => (S)-2,3-epoxysqualene + Water + Nicotinamide adenine dinucleotide | cytosol | - | WP_002292861.1 | -

Genes: D448_RS0103920, D448_RS0111130, D448_RS0110020, D448_RS0110025, D448_RS0107775, WP_002292861.1